One subsystem of Lactobacillus plantarum strain RI-208 (Tjmoutinho/Lactobacillus), a genome-scale metabolic model of Lactiplantibacillus plantarum: 3 reactions and 5 genes.
The model file names no subsystems; reactions are grouped by the subsystem or pathway that their identifiers have in BiGG, VMH, KEGG or MetaCyc, so a group may be only a fragment of its pathway.

1. 4-hydroxy-5-phenyltetrahydro-1,3-oxazin-2-one:NAD+ oxidoreductase, EC 1.1.1.1
   NAD + 4-Hydroxy-5-phenyltetrahydro-1,3-oxazin-2-one <=> NADH + H+ + 5-Phenyl-1,3-oxazinane-2,4-dione  (cytosol)
   Genes: 1590_._364_._peg_._141 or 1590_._364_._peg_._1651 or 1590_._364_._peg_._1952 or 1590_._364_._peg_._2426 or 1590_._364_._peg_._2817

2. alcophosphamide:NAD+ oxidoreductase, EC 1.1.1.1
   NADH + H+ + Aldophosphamide <=> NAD + Alcophosphamide  (cytosol)
   Genes: 1590_._364_._peg_._141 or 1590_._364_._peg_._1651 or 1590_._364_._peg_._1952 or 1590_._364_._peg_._2426 or 1590_._364_._peg_._2817

3. 2-phenyl-1,3-propanediol monocarbamate:NAD+ oxidoreductase, EC 1.1.1.1
   NAD + 2-Phenyl-1,3-propanediol monocarbamate <=> NADH + H+ + 3-Carbamoyl-2-phenylpropionaldehyde  (cytosol)
   Genes: 1590_._364_._peg_._141 or 1590_._364_._peg_._1651 or 1590_._364_._peg_._1952 or 1590_._364_._peg_._2426 or 1590_._364_._peg_._2817

Genes: 1590_._364_._peg_._141, 1590_._364_._peg_._1651, 1590_._364_._peg_._1952, 1590_._364_._peg_._2426, 1590_._364_._peg_._2817

Subsystem: Drug metabolism - cytochrome P450